AGORA2 Enterococcus faecalis TUSoD Ef11: Glycolysis/gluconeogenesis
Organism: Enterococcus faecalis TUSoD Ef11
35 reactions and 73 genes.

1. 6-phospho-beta-glucosidase (6PHBG), EC 3.2.1.86
   H2O + Salicin 6-phosphate => 2-(Hydroxymethyl)phenol + D-Glucose 6-phosphate  (cytosol)
   Genes: WP_002389713.1 or WP_029692778.1 or WP_002356572.1 or HMPREF0347_RS16410 or HMPREF0347_RS20590 or WP_002389221.1 or HMPREF0347_RS17035 or HMPREF0347_RS20690 or HMPREF0347_RS12780 or WP_002355206.1 or HMPREF0347_RS20695 or WP_002388834.1 or WP_002355183.1 or HMPREF0347_RS11190 or WP_002389128.1 or HMPREF0347_RS08865 or HMPREF0347_RS21845

2. alpha-D-Glucose 6-phosphate ketol-isomerase (G6PI), EC 5.3.1.9
   D-Glucose 6-phosphate <=> beta-D-glucose 6-phosphate  (cytosol)
   Genes: WP_002357685.1 or HMPREF0347_RS17010

3. beta-D-Glucose 6-phosphate ketol-isomerase (G6PI3), EC 5.3.1.9
   beta-D-glucose 6-phosphate <=> D-Fructose 6-phosphate  (cytosol)
   Genes: WP_002357685.1 or HMPREF0347_RS17010

4. Phosphofructokinase (PFK), EC 2.7.1.11
   ATP + D-Fructose 6-phosphate => ADP + D-Fructose 1,6-bisphosphate + H+  (cytosol)
   Genes: 553209.3.1305_22.peg

5. Fructose-Bisphosphate Aldolase (FBA), EC 4.1.2.13
   D-Fructose 1,6-bisphosphate <=> Dihydroxyacetone phosphate + Glyceraldehyde 3-phosphate  (cytosol)
   Genes: 553209.3.965_5.peg

6. Triose-Phosphate Isomerase (TPI), EC 5.3.1.1
   Dihydroxyacetone phosphate <=> Glyceraldehyde 3-phosphate  (cytosol)
   Genes: 553209.3.2266_45.peg

7. Glyceraldehyde-3-Phosphate Dehydrogenase (GAPD), EC 1.2.1.12, 1.2.1.59
   Glyceraldehyde 3-phosphate + NAD+ + phosphate <=> 3-Phospho-D-glyceroyl phosphate + H+ + NADH  (cytosol)
   Genes: 553209.3.1316_11.peg

8. Diphosphoglyceromutase (DPGM), EC 5.4.2.4
   3-Phospho-D-glyceroyl phosphate <=> 2,3-bisphosphonato-D-glycerate(5-) + H+  (cytosol)
   Genes: HMPREF0347_RS13380

9. Phosphoglycerate Kinase (PGK), EC 2.7.2.3
   3-Phospho-D-glycerate + ATP <=> 3-Phospho-D-glyceroyl phosphate + ADP  (cytosol)
   Genes: 553209.3.2267_30.peg

10. Fructose-Bisphosphatase (FBP), EC 3.1.3.11
   D-Fructose 1,6-bisphosphate + H2O => D-Fructose 6-phosphate + phosphate  (cytosol)
   Genes: 553209.3.595_9.peg

11. Glucose-6-Phosphate Isomerase (PGI), EC 5.3.1.9
   D-Glucose 6-phosphate <=> D-Fructose 6-phosphate  (cytosol)
   Genes: 553209.3.579_27.peg

12. phosphoglucomutase (PGMT2), EC 5.4.2.2
   beta D-Glucose 1-phosphate <=> beta-D-glucose 6-phosphate  (cytosol)
   Genes: (WP_002388917.1 or HMPREF0347_RS10345 or WP_002389419.1 or HMPREF0347_RS18205) or (HMPREF0347_RS10345 or WP_002389419.1 or HMPREF0347_RS18205 or WP_002388917.1)

13. Phosphoglucomutase (PGMT), EC 5.4.2.2, 5.4.2.5, 5.4.2.8
   D-Glucose 1-phosphate <=> D-Glucose 6-phosphate  (cytosol)
   Genes: (WP_002364440.1 or WP_002389658.1) or (HMPREF0347_RS18205 or WP_002389419.1 or HMPREF0347_RS10345 or WP_002388917.1)

14. Salicin 6 phosphate glucohydrolase (6PHBG2), EC 3.2.1.86
   H2O + Salicin 6-phosphate => 2-(Hydroxymethyl)phenol + beta-D-glucose 6-phosphate  (cytosol)
   Genes: (HMPREF0347_RS12780 or WP_002355206.1 or HMPREF0347_RS08865 or WP_002389128.1 or WP_002355183.1 or HMPREF0347_RS11190 or HMPREF0347_RS21845 or WP_002388834.1 or HMPREF0347_RS20695 or WP_002356572.1 or WP_002389221.1 or HMPREF0347_RS20590 or HMPREF0347_RS16410 or WP_002389713.1 or WP_029692778.1 or HMPREF0347_RS20690 or HMPREF0347_RS17035) or (WP_029692778.1 or WP_002389713.1 or HMPREF0347_RS20590 or WP_002389221.1 or HMPREF0347_RS16410 or WP_002356572.1 or HMPREF0347_RS17035 or HMPREF0347_RS20690 or WP_002355206.1 or HMPREF0347_RS12780 or HMPREF0347_RS20695 or WP_002388834.1 or HMPREF0347_RS21845 or HMPREF0347_RS08865 or WP_002389128.1 or HMPREF0347_RS11190 or WP_002355183.1)

15. Arbutin 6-phosphate glucohydrolase (AB6PGH), EC 3.2.1.86
   Arbutin 6-phosphate + H2O => D-Glucose 6-phosphate + Hydroquinone  (cytosol)
   Genes: HMPREF0347_RS17035 or HMPREF0347_RS20690 or WP_002389713.1 or WP_029692778.1 or WP_002356572.1 or WP_002389221.1 or HMPREF0347_RS20590 or HMPREF0347_RS16410 or WP_002388834.1 or HMPREF0347_RS20695 or WP_002389128.1 or HMPREF0347_RS08865 or WP_002355183.1 or HMPREF0347_RS11190 or HMPREF0347_RS21845 or HMPREF0347_RS12780 or WP_002355206.1

16. Arbutin 6-phosphate glucohydrolase (AB6PGH2), EC 3.2.1.86
   Arbutin 6-phosphate + H2O => beta-D-glucose 6-phosphate + Hydroquinone  (cytosol)
   Genes: (HMPREF0347_RS17035 or HMPREF0347_RS20690 or WP_029692778.1 or WP_002389713.1 or HMPREF0347_RS16410 or HMPREF0347_RS20590 or WP_002389221.1 or WP_002356572.1 or HMPREF0347_RS20695 or WP_002388834.1 or HMPREF0347_RS21845 or HMPREF0347_RS11190 or WP_002355183.1 or WP_002389128.1 or HMPREF0347_RS08865 or WP_002355206.1 or HMPREF0347_RS12780) or (WP_002356572.1 or WP_002389221.1 or HMPREF0347_RS20590 or HMPREF0347_RS16410 or WP_002389713.1 or WP_029692778.1 or HMPREF0347_RS20690 or HMPREF0347_RS17035 or HMPREF0347_RS12780 or WP_002355206.1 or HMPREF0347_RS08865 or WP_002389128.1 or HMPREF0347_RS11190 or WP_002355183.1 or HMPREF0347_RS21845 or HMPREF0347_RS20695 or WP_002388834.1)

17. alpha-D-Hexose 1-phosphate 1,6-phosphomutase (AHPPM)
   alpha-D-Hexose 1-phosphate <=> alpha-D-Hexose 6-phosphate  (cytosol)
   Genes: WP_002388917.1 or HMPREF0347_RS18205 or WP_002389419.1 or HMPREF0347_RS10345

18. alcohol dehydrogenase (ethanol) (ALCD2x), EC 1.1.1.1, 1.1.1.71
   Ethanol + NAD+ <=> Acetaldehyde + H+ + NADH  (cytosol)
   Genes: (WP_002354901.1 or HMPREF0347_RS10620 or HMPREF0347_RS16245 or WP_002363992.1) or (HMPREF0347_RS16245 or WP_002363992.1 or HMPREF0347_RS10620 or WP_002354901.1)

19. Aldehyde Dehydrogenase (Acetaldehyde, NAD) (ALDD2x), EC 1.2.1.3, 1.2.1.5
   Acetaldehyde + H2O + NAD+ => Acetate + 2 H+ + NADH  (cytosol)
   Genes: WP_002357511.1 or WP_002356250.1

20. Acetyl Coenzyme A Synthetase (ACS), EC 6.2.1.1
   Acetate + ATP + CoA => Acetyl-CoA + AMP + Diphosphate  (cytosol)

21. pyruvate dehydrogenase (dihydrolipoamide) reversible (PDHbr), EC 2.3.1.12
   S-Acetyldihydrolipoamide + CoA <=> Acetyl-CoA + dihydrolipoamide  (cytosol)
   Genes: HMPREF0347_RS17330

22. pyruvate dehydrogenase (dihydrolipoamide dehydrogenase) (PDHc), EC 1.8.1.4
   dihydrolipoamide + NAD+ => H+ + lipoamide + NADH  (cytosol)
   Genes: HMPREF0347_RS16125 or WP_002355383.1 or HMPREF0347_RS17325 or HMPREF0347_RS17475

23. 6-phospho-beta-glucosidase (BGLA1), EC 3.2.1.86
   6-Phospho-beta-D-glucosyl-(1,4)-D-glucose + H2O => D-Glucose 6-phosphate + D-glucose  (cytosol)
   Genes: (WP_002389713.1 or WP_029692778.1 or WP_002356572.1 or HMPREF0347_RS16410 or WP_002389221.1 or HMPREF0347_RS20590 or HMPREF0347_RS17035 or HMPREF0347_RS20690 or HMPREF0347_RS12780 or WP_002355206.1 or HMPREF0347_RS20695 or WP_002388834.1 or HMPREF0347_RS11190 or WP_002355183.1 or WP_002389128.1 or HMPREF0347_RS08865 or HMPREF0347_RS21845) or (HMPREF0347_RS20690 or HMPREF0347_RS17035 or HMPREF0347_RS16410 or WP_002389221.1 or HMPREF0347_RS20590 or WP_002356572.1 or WP_029692778.1 or WP_002389713.1 or HMPREF0347_RS21845 or WP_002355183.1 or HMPREF0347_RS11190 or HMPREF0347_RS08865 or WP_002389128.1 or WP_002388834.1 or HMPREF0347_RS20695 or WP_002355206.1 or HMPREF0347_RS12780)

24. aldose 1-epimerase (glucose), reversible (GALM1r), EC 5.1.3.3
   beta D-glucose <=> D-glucose  (cytosol)
   Genes: WP_002363997.1 or HMPREF0347_RS10350 or HMPREF0347_RS09690

25. Hexokinase (D-Glucose:ATP) (HEX1), EC 2.7.1.1, 2.7.1.2
   ATP + D-glucose => ADP + D-Glucose 6-phosphate + H+  (cytosol)
   Genes: HMPREF0347_RS11895 or WP_002356333.1

26. Enolase (ENO), EC 4.2.1.11
   D-Glycerate 2-phosphate <=> H2O + Phosphoenolpyruvate  (cytosol)
   Genes: 553209.3.2265_3.peg

27. Pyruvate Kinase (PYK), EC 2.7.1.40
   ADP + H+ + Phosphoenolpyruvate => ATP + Pyruvate  (cytosol)
   Genes: 553209.3.1306_36.peg

28. L-Lactate Dehydrogenase (LDH_L), EC 1.1.1.27
   L-lactate + NAD+ <=> H+ + NADH + Pyruvate  (cytosol)
   Genes: (WP_002389708.1 or HMPREF0347_RS19770 or WP_002356251.1 or HMPREF0347_RS20910) or (HMPREF0347_RS19770 or WP_002356251.1 or WP_002389708.1 or HMPREF0347_RS20910)

29. Pyruvate,phosphate dikinase. (PPDK), EC 2.7.9.1
   ATP + phosphate + Pyruvate => AMP + H+ + Phosphoenolpyruvate + Diphosphate  (cytosol)
   Genes: WP_002388926.1 or HMPREF0347_RS09980

30. fructose-1-phosphate kinase (FRUK), EC 2.7.1.56
   ATP + D-Fructose 1-phosphate => ADP + D-Fructose 1,6-bisphosphate + H+  (cytosol)
   Genes: ((HMPREF0347_RS15430 or WP_002363040.1 or HMPREF0347_RS19515 or HMPREF0347_RS19005 or WP_002365777.1) and (HMPREF0347_RS19395 or WP_002355534.1 or HMPREF0347_RS19515 or WP_002355559.1)) or (HMPREF0347_RS09685 or WP_002384756.1)

31. ATPD-glucose 6-phosphotransferase (HEXb), EC 2.7.1.1
   ATP + beta D-glucose => ADP + beta-D-glucose 6-phosphate + H+  (cytosol)
   Genes: WP_002356333.1 or HMPREF0347_RS11895

32. 3-Phospho-D-erythronate hydro-lyase (PEHL)
   3-Phospho-D-erythronate <=> H2O + Phosphoenol-4-deoxy-3-tetrulosonate  (cytosol)
   Genes: WP_002373222.1 or HMPREF0347_RS20115

33. Phosphofructokinase (PFK_2), EC 2.7.1.11
   ATP + D-Tagatose 6-phosphate => ADP + H+ + D-Tagatose 1,6-biphosphate  (cytosol)
   Genes: ((WP_002365777.1 or HMPREF0347_RS19005 or HMPREF0347_RS19515 or HMPREF0347_RS15430 or WP_002363040.1) and (HMPREF0347_RS19395 or WP_002355534.1 or HMPREF0347_RS19515 or WP_002355559.1)) or HMPREF0347_RS09870 or HMPREF0347_RS19290 or (HMPREF0347_RS09685 or WP_002384756.1)

34. Phosphoglycerate Mutase (PGM), EC 5.4.2.1, 5.4.2.11, 5.4.2.12
   D-Glycerate 2-phosphate <=> 3-Phospho-D-glycerate  (cytosol)
   Genes: 553209.3.1794_33.peg or 553209.3.2246_33.peg

35. D-Glyceraldehyde:NAD+ Oxidoreductase Ec:1.2.1.3 (r0392)
   D-Glyceraldehyde + H2O + NAD+ <=> D-glycerate + 2 H+ + NADH  (cytosol)
   Genes: WP_002356250.1 or WP_002357511.1

Genes: WP_002389713.1, WP_029692778.1, WP_002356572.1, HMPREF0347_RS16410, HMPREF0347_RS20590, WP_002389221.1, HMPREF0347_RS17035, HMPREF0347_RS20690, HMPREF0347_RS12780, WP_002355206.1, HMPREF0347_RS20695, WP_002388834.1, WP_002355183.1, HMPREF0347_RS11190, WP_002389128.1, HMPREF0347_RS08865, HMPREF0347_RS21845, WP_002388917.1, HMPREF0347_RS18205, WP_002389419.1, HMPREF0347_RS10345, WP_002354901.1, HMPREF0347_RS10620, HMPREF0347_RS16245, WP_002363992.1, WP_002357511.1, WP_002356250.1, HMPREF0347_RS13380, 553209.3.2265_3.peg, 553209.3.965_5.peg, 553209.3.595_9.peg, HMPREF0347_RS15430, WP_002363040.1, HMPREF0347_RS19515, HMPREF0347_RS19005, WP_002365777.1, HMPREF0347_RS19395, WP_002355534.1, WP_002355559.1, HMPREF0347_RS09685, WP_002384756.1, WP_002357685.1, HMPREF0347_RS17010, WP_002363997.1, HMPREF0347_RS10350, HMPREF0347_RS09690, 553209.3.1316_11.peg, HMPREF0347_RS11895, WP_002356333.1, WP_002389708.1, HMPREF0347_RS19770, WP_002356251.1, HMPREF0347_RS20910, HMPREF0347_RS17330, HMPREF0347_RS16125, WP_002355383.1, HMPREF0347_RS17325, HMPREF0347_RS17475, WP_002373222.1, HMPREF0347_RS20115, 553209.3.1305_22.peg, HMPREF0347_RS09870, HMPREF0347_RS19290, 553209.3.579_27.peg, 553209.3.2267_30.peg, 553209.3.1794_33.peg, 553209.3.2246_33.peg, WP_002364440.1, WP_002389658.1, WP_002388926.1, HMPREF0347_RS09980, 553209.3.1306_36.peg, 553209.3.2266_45.peg